One subsystem of C_reinhardtii_iCre1355_auto (ankueken/network_reduction_by_balanced_complexes), a genome-scale metabolic model of an organism or community that the file does not name: 4 reactions.
The model file names no subsystems; reactions are grouped by the subsystem or pathway that their identifiers have in BiGG, VMH, KEGG or MetaCyc, so a group may be only a fragment of its pathway.

reaction | equation | compartment | EC | gene rule | PMID
Isocitrate dehydrogenase (NADP+), reversible | Isocitrate + Nicotinamide adenine dinucleotide phosphate -> 2-Oxoglutarate + CO2 + Nicotinamide adenine dinucleotide phosphate - reduced | chloroplast | 1.1.1.42 | - | -
Isocitrate dehydrogenase (NADP+), reversible | 2-Oxoglutarate + CO2 + Nicotinamide adenine dinucleotide phosphate - reduced -> Isocitrate + Nicotinamide adenine dinucleotide phosphate | chloroplast | 1.1.1.42 | - | -
Succinyl-CoA ligase (ADP-forming) | ATP C10H12N5O13P3 + Coenzyme A + H+ + Succinate -> ADP C10H12N5O10P2 + Phosphate + Succinyl-CoA | mitochondrion | 6.2.1.5 | - | -
Succinyl-CoA ligase (ADP-forming) | ADP C10H12N5O10P2 + Phosphate + Succinyl-CoA -> ATP C10H12N5O13P3 + Coenzyme A + H+ + Succinate | mitochondrion | 6.2.1.5 | - | -

Subsystem: TCA cycle;CO2 fixation